A KEGG organism pathway
Organism: Nocardia mangyaensis (Prokaryotes > Bacteria > Actinomycetota > Nocardia)
Projected from a reference pathway through KEGG orthologs, so not all of it need apply to this organism.

[Reaction sequence 1]
Step 1: ADP => dADP. dADP + Thioredoxin disulfide + H2O <=> Thioredoxin + ADP (R02017, EC 1.17.4.1). Catalysed by ribonucleoside-diphosphate reductase alpha chain: BOX37_23135; ribonucleoside-diphosphate reductase beta chain: BOX37_23070.
Step 2: dADP <=> dATP. ATP + dADP <=> ADP + dATP (R01137, EC 2.7.4.6). Catalysed by nucleoside-diphosphate kinase: BOX37_06695.
Step 3: New starting compound: GDP => dGDP. dGDP + Thioredoxin disulfide + H2O <=> GDP + Thioredoxin (R02019, EC 1.17.4.1). Catalysed by ribonucleoside-diphosphate reductase alpha chain: BOX37_23135; ribonucleoside-diphosphate reductase beta chain: BOX37_23070.
Step 4: dGDP <=> dGTP. ATP + dGDP <=> ADP + dGTP (R01857, EC 2.7.4.6). Catalysed by nucleoside-diphosphate kinase: BOX37_06695.
Step 5: New starting compound: CDP => dCDP. dCDP + Thioredoxin disulfide + H2O <=> Thioredoxin + CDP (R02024, EC 1.17.4.1). Catalysed by ribonucleoside-diphosphate reductase alpha chain: BOX37_23135; ribonucleoside-diphosphate reductase beta chain: BOX37_23070.
Step 6: dCDP <=> dCTP. ATP + dCDP <=> ADP + dCTP (R02326, EC 2.7.4.6). Catalysed by nucleoside-diphosphate kinase: BOX37_06695.
Step 7: New starting compound: UDP <=> dUDP. dUDP + Thioredoxin disulfide + H2O <=> Thioredoxin + UDP (R02018, EC 1.17.4.1). Catalysed by ribonucleoside-diphosphate reductase alpha chain: BOX37_23135; ribonucleoside-diphosphate reductase beta chain: BOX37_23070.
Step 8: dUDP <=> dUTP. ATP + dUDP <=> ADP + dUTP (R02331, EC 2.7.4.6). Catalysed by nucleoside-diphosphate kinase: BOX37_06695.

[Reaction sequence 2]
Step 1: UDP <=> dUDP. Reaction R02018 (BOX37_23135, BOX37_23070), as in step 7 of reaction sequence 1.
Step 2: dUDP <=> dUTP. Reaction R02331 (BOX37_06695), as in step 8 of reaction sequence 1.
Step 3: dUTP => dUMP. dUTP + H2O <=> dUMP + Diphosphate (R02100, EC 3.6.1.23). Catalysed by dUTP diphosphatase: BOX37_20460.
Step 4: dUMP => dTMP. dUMP + 5,10-Methylenetetrahydrofolate <=> Dihydrofolate + dTMP (R02101, EC 2.1.1.45). Catalysed by thymidylate synthase: BOX37_28730.
Step 5: dTMP => dTDP. ATP + dTMP <=> ADP + dTDP (R02094, EC 2.7.4.9). Catalysed by dTMP kinase: BOX37_24595.
Step 6: dTDP <=> dTTP. ATP + dTDP <=> ADP + dTTP (R02093, EC 2.7.4.6). Catalysed by nucleoside-diphosphate kinase: BOX37_06695.

[Reaction sequence 3]
Step 1: IMP => Xanthosine 5'-phosphate. IMP + NAD+ + H2O <=> Xanthosine 5'-phosphate + NADH + H+ (R01130, EC 1.1.1.205). Catalysed by IMP dehydrogenase: BOX37_04405, BOX37_04410.
Step 2: Xanthosine 5'-phosphate => GMP. ATP + Xanthosine 5'-phosphate + Ammonia <=> AMP + Diphosphate + GMP (R01230, EC 6.3.5.2). Catalysed by GMP synthase (glutamine-hydrolysing): BOX37_04420, BOX37_15045. Alternatively: ATP + Xanthosine 5'-phosphate + L-Glutamine + H2O <=> AMP + Diphosphate + GMP + L-Glutamate (R01231, EC 6.3.5.2). Catalysed by GMP synthase (glutamine-hydrolysing): BOX37_04420, BOX37_15045.
Step 3: GMP <=> GDP. ATP + GMP <=> ADP + GDP (R00332, EC 2.7.4.8). Catalysed by guanylate kinase: BOX37_19180.
Step 4: GDP <=> GTP. ATP + GDP <=> ADP + GTP (R00330, EC 2.7.4.6). Catalysed by nucleoside-diphosphate kinase: BOX37_06695.

[Reaction sequence 4]
Step 1: UMP <=> UDP. ATP + UMP <=> ADP + UDP (R00158, EC 2.7.4.22). Catalysed by uridylate kinase: BOX37_21515.
Step 2: UDP <=> UTP. ATP + UDP <=> ADP + UTP (R00156, EC 2.7.4.6). Catalysed by nucleoside-diphosphate kinase: BOX37_06695.
Step 3: UTP => CTP. ATP + UTP + Ammonia <=> ADP + Orthophosphate + CTP (R00571, EC 6.3.4.2). Catalysed by CTP synthase: BOX37_10315. Alternatively: ATP + UTP + L-Glutamine + H2O <=> ADP + Orthophosphate + CTP + L-Glutamate (R00573, EC 6.3.4.2). Catalysed by CTP synthase: BOX37_10315.
Step 4: CTP <=> CDP. ATP + CDP <=> ADP + CTP (R00570, EC 2.7.4.6). Catalysed by nucleoside-diphosphate kinase: BOX37_06695.

[Reaction sequence 5]
Step 1: IMP => N6-(1,2-Dicarboxyethyl)-AMP. GTP + IMP + L-Aspartate <=> GDP + Orthophosphate + N6-(1,2-Dicarboxyethyl)-AMP (R01135, EC 6.3.4.4). Catalysed by adenylosuccinate synthase: BOX37_19570, BOX37_30770.
Step 2: N6-(1,2-Dicarboxyethyl)-AMP => AMP. N6-(1,2-Dicarboxyethyl)-AMP <=> Fumarate + AMP (R01083, EC 4.3.2.2). Catalysed by adenylosuccinate lyase: BOX37_02590.
Step 3: AMP <=> ADP. ATP + AMP <=> 2 ADP (R00127, EC 2.7.4.3). Catalysed by adenylate kinase: BOX37_03910.
Step 4: ADP <=> ATP. ATP + NDP <=> ADP + Nucleoside triphosphate (R00331, EC 2.7.4.6). Catalysed by nucleoside-diphosphate kinase: BOX37_06695.

[Reaction sequence 6 (genes listed for only part of it)]
Step 1: AMP => IMP. Reaction R00181. No gene is listed for this step.
Step 2: IMP => Inosine. IMP + H2O <=> Inosine + Orthophosphate (R01126, EC 3.1.3.5). Catalysed by 5'-nucleotidase: BOX37_30610; 5'/3'-nucleotidase: BOX37_10850.
Step 3: From the substrate of step 1: AMP => Adenosine. AMP + H2O <=> Adenosine + Orthophosphate (R00183, EC 3.1.3.5). Catalysed by 5'-nucleotidase: BOX37_30610; 5'/3'-nucleotidase: BOX37_10850.
Step 4: Adenosine => Inosine. Adenosine + H2O <=> Inosine + Ammonia (R01560, EC 3.5.4.4). Catalysed by adenosine deaminase: BOX37_04695; purine-nucleoside/S-methyl-5'-thioadenosine phosphorylase / adenosine deaminase: BOX37_09095.
Step 5: Inosine <=> Hypoxanthine. Inosine + Orthophosphate <=> Hypoxanthine + alpha-D-Ribose 1-phosphate (R01863, EC 2.4.2.1). Catalysed by purine-nucleoside phosphorylase: BOX37_04735; purine-nucleoside/S-methyl-5'-thioadenosine phosphorylase / adenosine deaminase: BOX37_09095; purine/pyrimidine-nucleoside phosphorylase: BOX37_08630.
Step 6: Hypoxanthine => Xanthine. Reaction R01768 or R01769. No gene is listed for this step.
Step 7: Xanthine => Urate. Reaction R02103 or R02107. No gene is listed for this step.

[Reaction sequence 7 (genes listed for only part of it)]
Step 1: GMP => Guanosine. GMP + H2O <=> Guanosine + Orthophosphate (R01227, EC 3.1.3.5). Catalysed by 5'-nucleotidase: BOX37_30610; 5'/3'-nucleotidase: BOX37_10850.
Step 2: Guanosine <=> Guanine. Guanosine + Orthophosphate <=> Guanine + alpha-D-Ribose 1-phosphate (R02147, EC 2.4.2.1). Catalysed by purine-nucleoside phosphorylase: BOX37_04735; purine-nucleoside/S-methyl-5'-thioadenosine phosphorylase / adenosine deaminase: BOX37_09095; purine/pyrimidine-nucleoside phosphorylase: BOX37_08630.
Step 3: Guanine => Xanthine. Reaction R01676. No gene is listed for this step.
Step 4: Xanthine => Urate. Reaction R02103 or R02107. No gene is listed for this step.

[Further reactions]
Adenine <=> AMP. AMP + Diphosphate <=> Adenine + 5-Phospho-alpha-D-ribose 1-diphosphate (R00190, EC 2.4.2.7). Catalysed by adenine phosphoribosyltransferase: BOX37_19590.
Hypoxanthine => IMP. IMP + Diphosphate <=> Hypoxanthine + 5-Phospho-alpha-D-ribose 1-diphosphate (R01132, EC 2.4.2.8). Catalysed by hypoxanthine phosphoribosyltransferase: BOX37_01780.
GMP => IMP. IMP + Ammonia + NADP+ <=> GMP + NADPH + H+ (R01134, EC 1.7.1.7). Catalysed by GMP reductase: BOX37_17950.
dGTP => Deoxyguanosine. dGTP + H2O <=> Deoxyguanosine + Triphosphate (R01856, EC 3.1.5.1). Catalysed by dGTPase: BOX37_07280.
dGMP => Deoxyguanosine. dGMP + H2O <=> Deoxyguanosine + Orthophosphate (R01968, EC 3.1.3.5). Catalysed by 5'-nucleotidase: BOX37_30610; 5'/3'-nucleotidase: BOX37_10850.
Deoxyguanosine <=> Guanine. Deoxyguanosine + Orthophosphate <=> Guanine + 2-Deoxy-D-ribose 1-phosphate (R01969, EC 2.4.2.1). Catalysed by purine-nucleoside phosphorylase: BOX37_04735.
Guanine => GMP. GMP + Diphosphate <=> Guanine + 5-Phospho-alpha-D-ribose 1-diphosphate (R01229, EC 2.4.2.8). Catalysed by hypoxanthine phosphoribosyltransferase: BOX37_01780.
dGMP <=> dGDP. ATP + dGMP <=> ADP + dGDP (R02090, EC 2.7.4.8). Catalysed by guanylate kinase: BOX37_19180.
Cytosine => Uracil. Cytosine + H2O <=> Uracil + Ammonia (R00974, EC 3.5.4.1). Catalysed by cytosine/creatinine deaminase: BOX37_08015, BOX37_10715, BOX37_19675; cytosine/creatinine deaminase: BOX37_21185.
Uracil => UMP. UMP + Diphosphate <=> Uracil + 5-Phospho-alpha-D-ribose 1-diphosphate (R00966, EC 2.4.2.9). Catalysed by uracil phosphoribosyltransferase: BOX37_04725; pyrimidine operon attenuation protein / uracil phosphoribosyltransferase: BOX37_19235.
UMP => Uridine. UMP + H2O <=> Uridine + Orthophosphate (R00963, EC 3.1.3.5). Catalysed by 5'-nucleotidase: BOX37_30610; 5'/3'-nucleotidase: BOX37_10850.
Uridine <=> Uracil. Uridine + Orthophosphate <=> Uracil + alpha-D-Ribose 1-phosphate (R01876, EC 2.4.2.2). Catalysed by purine/pyrimidine-nucleoside phosphorylase: BOX37_08630.
CMP => Cytidine. CMP + H2O <=> Cytidine + Orthophosphate (R00511, EC 3.1.3.5). Catalysed by 5'-nucleotidase: BOX37_30610; 5'/3'-nucleotidase: BOX37_10850.
CMP <=> CDP. ATP + CMP <=> ADP + CDP (R00512, EC 2.7.4.25). Catalysed by CMP/dCMP kinase: BOX37_10350.
Cytidine => Uridine. Cytidine + H2O <=> Uridine + Ammonia (R01878, EC 3.5.4.5). Catalysed by cytidine deaminase: BOX37_04685.
Cytidine <=> Cytosine. Cytidine + Orthophosphate <=> Cytosine + alpha-D-Ribose 1-phosphate (R02296, EC 2.4.2.2). Catalysed by purine/pyrimidine-nucleoside phosphorylase: BOX37_08630.
dUMP => dUDP. ATP + dUMP <=> ADP + dUDP (R02098, EC 2.7.4.9). Catalysed by dTMP kinase: BOX37_24595.
dUMP => Deoxyuridine. dUMP + H2O <=> Deoxyuridine + Orthophosphate (R02102, EC 3.1.3.5). Catalysed by 5'-nucleotidase: BOX37_30610; 5'/3'-nucleotidase: BOX37_10850.
dCMP => Deoxycytidine. dCMP + H2O <=> Deoxycytidine + Orthophosphate (R01664, EC 3.1.3.5). Catalysed by 5'-nucleotidase: BOX37_30610; 5'/3'-nucleotidase: BOX37_10850.
dCMP <=> dCDP. ATP + dCMP <=> ADP + dCDP (R01665, EC 2.7.4.25). Catalysed by CMP/dCMP kinase: BOX37_10350.
Deoxycytidine => Deoxyuridine. Deoxycytidine + H2O <=> Deoxyuridine + Ammonia (R02485, EC 3.5.4.5). Catalysed by cytidine deaminase: BOX37_04685.
dCTP => dUTP. dCTP + H2O <=> dUTP + Ammonia (R02325, EC 3.5.4.13). Catalysed by dCTP deaminase: BOX37_31050.
dTMP => Thymidine. dTMP + H2O <=> Thymidine + Orthophosphate (R01569, EC 3.1.3.5). Catalysed by 5'-nucleotidase: BOX37_30610; 5'/3'-nucleotidase: BOX37_10850.
Thymidine <=> Thymine. Thymidine + Orthophosphate <=> Thymine + 2-Deoxy-D-ribose 1-phosphate (R01570, EC 2.4.2.2, 2.4.2.4). Catalysed by thymidine phosphorylase: BOX37_04690; purine/pyrimidine-nucleoside phosphorylase: BOX37_08630.
dTTP => dTMP. dTTP + H2O <=> dTMP + Diphosphate (R11323, EC 3.6.1.9, 3.6.1.-). Catalysed by nucleoside triphosphate diphosphatase: BOX37_26970; nucleoside triphosphate pyrophosphatase: BOX37_04860.
Inosine => Hypoxanthine. Inosine + H2O <=> Hypoxanthine + D-Ribose (R01770, EC 3.2.2.1). Catalysed by purine nucleosidase: BOX37_16780.
Adenosine <=> AMP. ATP + Adenosine <=> ADP + AMP (R00185, EC 2.7.1.20). Catalysed by adenosine kinase: BOX37_08805.
Adenosine => Adenine. Adenosine + H2O <=> Adenine + D-Ribose (R01245, EC 3.2.2.1). Catalysed by purine nucleosidase: BOX37_16780.
Adenosine <=> Adenine. Adenosine + Orthophosphate <=> Adenine + alpha-D-Ribose 1-phosphate (R01561, EC 2.4.2.1). Catalysed by purine-nucleoside phosphorylase: BOX37_04735; purine-nucleoside/S-methyl-5'-thioadenosine phosphorylase / adenosine deaminase: BOX37_09095; purine/pyrimidine-nucleoside phosphorylase: BOX37_08630.
Xanthine => Xanthosine 5'-phosphate. Xanthosine 5'-phosphate + Diphosphate <=> Xanthine + 5-Phospho-alpha-D-ribose 1-diphosphate (R02142, EC 2.4.2.8). Catalysed by hypoxanthine phosphoribosyltransferase: BOX37_01780.
Xanthosine 5'-phosphate => Xanthosine. Xanthosine 5'-phosphate + H2O <=> Xanthosine + Orthophosphate (R02719, EC 3.1.3.5). Catalysed by 5'-nucleotidase: BOX37_30610; 5'/3'-nucleotidase: BOX37_10850.
Xanthosine => Xanthine. Xanthosine + H2O <=> Xanthine + D-Ribose (R02143, EC 3.2.2.1). Catalysed by purine nucleosidase: BOX37_16780.
Xanthosine <=> Xanthine. Xanthosine + Orthophosphate <=> Xanthine + alpha-D-Ribose 1-phosphate (R02297, EC 2.4.2.1). Catalysed by purine-nucleoside phosphorylase: BOX37_04735; purine/pyrimidine-nucleoside phosphorylase: BOX37_08630.
ATP => AMP. ATP + H2O <=> AMP + Diphosphate (R00087, EC 3.6.1.9). Catalysed by nucleoside triphosphate diphosphatase: BOX37_26970.
GTP => GMP. GTP + H2O <=> GMP + Diphosphate (R00426, EC 3.6.1.9). Catalysed by nucleoside triphosphate diphosphatase: BOX37_26970.
UTP => UMP. UTP + H2O <=> UMP + Diphosphate (R00662, EC 3.6.1.9, 3.6.1.-). Catalysed by nucleoside triphosphate diphosphatase: BOX37_26970; nucleoside triphosphate pyrophosphatase: BOX37_04860.
CTP => CMP. CTP + H2O <=> CMP + Diphosphate (R00515, EC 3.6.1.9, 3.6.1.-). Catalysed by nucleoside triphosphate diphosphatase: BOX37_26970; nucleoside triphosphate pyrophosphatase: BOX37_04860.
Guanosine => Guanine. Guanosine + H2O <=> Guanine + D-Ribose (R01677, EC 3.2.2.1). Catalysed by purine nucleosidase: BOX37_16780.
XTP => Xanthosine 5'-phosphate. XTP + H2O <=> Xanthosine 5'-phosphate + Diphosphate (R02720, EC 3.6.1.66). Catalysed by XTP/dITP diphosphohydrolase: BOX37_25275.
dIDP <=> dITP. ATP + dIDP <=> ADP + dITP (R03530, EC 2.7.4.6). Catalysed by nucleoside-diphosphate kinase: BOX37_06695.
dITP => 2'-Deoxyinosine 5'-phosphate. dITP + H2O <=> 2'-Deoxyinosine 5'-phosphate + Diphosphate (R03531, EC 3.6.1.66). Catalysed by XTP/dITP diphosphohydrolase: BOX37_25275.
2'-Deoxyinosine 5'-phosphate => Deoxyinosine. 2'-Deoxyinosine 5'-phosphate + H2O <=> Deoxyinosine + Orthophosphate (R12958, EC 3.1.3.5). Catalysed by 5'-nucleotidase: BOX37_30610; 5'/3'-nucleotidase: BOX37_10850.
Deoxyinosine <=> Hypoxanthine. Deoxyinosine + Orthophosphate <=> Hypoxanthine + 2-Deoxy-D-ribose 1-phosphate (R02748, EC 2.4.2.1). Catalysed by purine-nucleoside phosphorylase: BOX37_04735.
IDP <=> ITP. ATP + IDP <=> ADP + ITP (R00722, EC 2.7.4.6). Catalysed by nucleoside-diphosphate kinase: BOX37_06695.
dAMP <=> dADP. ATP + dAMP <=> ADP + dADP (R01547, EC 2.7.4.3). Catalysed by adenylate kinase: BOX37_03910.
dAMP => Deoxyadenosine. dAMP + H2O <=> Deoxyadenosine + Orthophosphate (R02088, EC 3.1.3.5). Catalysed by 5'-nucleotidase: BOX37_30610; 5'/3'-nucleotidase: BOX37_10850.
Deoxyadenosine => Deoxyinosine. Deoxyadenosine + H2O <=> Deoxyinosine + Ammonia (R02556, EC 3.5.4.4). Catalysed by adenosine deaminase: BOX37_04695.
Deoxyadenosine <=> Adenine. Deoxyadenosine + Orthophosphate <=> Adenine + 2-Deoxy-D-ribose 1-phosphate (R02557, EC 2.4.2.1). Catalysed by purine-nucleoside phosphorylase: BOX37_04735.

Name of this pathway: Nucleotide metabolism - Nocardia mangyaensis
KEGG pathway nsl01232
Class: Pathway map

[Modules complete in this genome]
Adenine ribonucleotide biosynthesis, IMP => ADP,ATP (M00049)
Guanine ribonucleotide biosynthesis, IMP => GDP,GTP (M00050)
Pyrimidine ribonucleotide biosynthesis, UMP => UDP/UTP,CDP/CTP (M00052)
Deoxyribonucleotide biosynthesis, ADP/GDP/CDP/UDP => dATP/dGTP/dCTP/dUTP (M00053)
Pyrimidine deoxyribonucleotide biosynthesis, UDP => dTTP (M00938)
